One subsystem of V (opencobra/cobratoolbox), a genome-scale metabolic model of Homo sapiens: 6 reactions and 20 genes.

- Methanol + NAD+ <=> Formaldehyde + H+ + NADH in the cytosol. alcohol dehydrogenase (methanol) (EC 1.1.1.244), encoded by (ADH7) or (ADH6) or (ADH1C and ADH1A) or (ADH5) or (ADH1B) or (ADHFE1) or (ADH1B and ADH1A) or (PTGR3) or (ADH1A) or (ADH1B and ADH1C) or (PTGR3) or (ADH4) or (ADH1C).
- 2 Hydrogen peroxide => 2 H2O + O2 in the peroxisome. catalase A, peroxisomal (EC 1.11.1.21, 1.11.1.6), encoded by CAT.
- CO2 + H2O <=> carbonic acid in the cytosol. carboxylic acid dissociation, encoded by (CA3) or (CA12) or (CA13) or (CA4) or (CA7) or (CA14) or (CA7) or (CA12) or (CA1) or (CA9) or (CA2).
- H+ + Bicarbonate <=> carbonic acid in the cytosol. carboxylic acid dissociation, no gene assigned.
- H2O + Diphosphate => H+ + 2 Phosphate in the nucleus. inorganic diphosphatase, nuclear (EC 3.6.1.1), no gene assigned.
- Hydrogen peroxide + Methanol => Formaldehyde + 2 H2O in the lysosome. Peroxidase (multiple substrates) (EC 1.11.1.21, 1.11.1.6, 1.11.1.7), encoded by MPO.

Subsystem: Miscellaneous